# Cardiolipin Biosynthesis CL(18:1(11Z)/20:4(5Z,8Z,11Z,14Z)/22:5(4Z,7Z,10Z,13Z,16Z)/20:4(5Z,8Z,11Z,14Z)) (SMP0028745, PW029622)

Organism: Homo sapiens
Category: Metabolite Pathway / Metabolic

## Reactions
1. NADH + Dihydroxyacetone phosphate + Hydrogen Ion => NAD + Glycerol 3-phosphate; catalyst: Glycerol-3-phosphate dehydrogenase [NAD(+)], cytoplasmic (GPD1)
2. Glycerol 3-phosphate + cis-Vaccenoyl-CoA => Coenzyme A + LPA(18:1(11Z)/0:0); catalyst: Glycerol-3-phosphate acyltransferase 1, mitochondrial (GPAM)
3. Arachidonyl-CoA + LPA(18:1(11Z)/0:0) => Coenzyme A + PA(18:1(11Z)/20:4(5Z,8Z,11Z,14Z)); catalyst: 1-acyl-sn-glycerol-3-phosphate acyltransferase epsilon (AGPAT5)
4. Cytidine triphosphate + PA(18:1(11Z)/20:4(5Z,8Z,11Z,14Z)) => CDP-DG(18:1(11Z)/20:4(5Z,8Z,11Z,14Z)) + Pyrophosphate; catalyst: Phosphatidate cytidylyltransferase 2 (CDS2); EC 2.7.7.41
5. CDP-DG(18:1(11Z)/20:4(5Z,8Z,11Z,14Z)) + Glycerol 3-phosphate => Cytidine monophosphate + PGP(18:1(11Z)/20:4(5Z,8Z,11Z,14Z)); catalyst: CDP-diacylglycerol--glycerol-3-phosphate 3-phosphatidyltransferase, mitochondrial (PGS1); EC 2.7.8.5
6. Water + PGP(18:1(11Z)/20:4(5Z,8Z,11Z,14Z)) => PG(18:1(11Z)/20:4(5Z,8Z,11Z,14Z)) + Phosphate; catalyst: Phosphatidylglycerophosphatase and protein-tyrosine phosphatase 1 (PTPMT1)
7. PG(18:1(11Z)/20:4(5Z,8Z,11Z,14Z)) + CDP-DG(22:5(4Z,7Z,10Z,13Z,16Z)/20:4(5Z,8Z,11Z,14Z)) => Cytidine monophosphate + CL(18:1(11Z)/20:4(5Z,8Z,11Z,14Z)/22:5(4Z,7Z,10Z,13Z,16Z)/20:4(5Z,8Z,11Z,14Z)); catalyst: Cardiolipin synthase (CRLS1)

## Linked pathways
Glycolysis via Dihydroxyacetone phosphate

## Proteins
Phosphatidate cytidylyltransferase 2 (CDS2, O95674); Cardiolipin synthase (CRLS1, Q9UJA2); CDP-diacylglycerol--glycerol-3-phosphate 3-phosphatidyltransferase, mitochondrial (PGS1, Q32NB8); Glycerol-3-phosphate acyltransferase 1, mitochondrial (GPAM, Q9HCL2); Glycerol-3-phosphate dehydrogenase [NAD(+)], cytoplasmic (GPD1, P21695); Phosphatidylglycerophosphatase and protein-tyrosine phosphatase 1 (PTPMT1, Q8WUK0); 1-acyl-sn-glycerol-3-phosphate acyltransferase epsilon (AGPAT5, Q9NUQ2)

## Metabolites
Arachidonyl-CoA; CDP-DG(18:1(11Z)/20:4(5Z,8Z,11Z,14Z)); CDP-DG(22:5(4Z,7Z,10Z,13Z,16Z)/20:4(5Z,8Z,11Z,14Z)); CL(18:1(11Z)/20:4(5Z,8Z,11Z,14Z)/22:5(4Z,7Z,10Z,13Z,16Z)/20:4(5Z,8Z,11Z,14Z)); Coenzyme A; Cytidine monophosphate; Cytidine triphosphate; Dihydroxyacetone phosphate; Glycerol 3-phosphate; Hydrogen Ion; LPA(18:1(11Z)/0:0); NAD; NADH; PA(18:1(11Z)/20:4(5Z,8Z,11Z,14Z)); PG(18:1(11Z)/20:4(5Z,8Z,11Z,14Z)); PGP(18:1(11Z)/20:4(5Z,8Z,11Z,14Z)); Phosphate; Pyrophosphate; Water; cis-Vaccenoyl-CoA

## Summary
Cardiolipin (CL) is an important component of the inner mitochondrial membrane where it constitutes about 20% of the total lipid composition. It is essential for the optimal function of numerous enzymes that are involved in mitochondrial energy metabolism. (Wikipedia) Cardiolipin biosynthesis occurs mainly in the mitochondria, but there also exists an alternative synthesis route for CDP-diacylglycerol that takes place in the endoplasmic reticulum. This second route may supplement this pathway. All membrane-localized enzymes are coloured dark green in the image. First, dihydroxyacetone phosphate (or glycerone phosphate) from glycolysis is used by the cytosolic enzyme glycerol-3-phosphate dehydrogenase [NAD(+)] to synthesize sn-glycerol 3-phosphate. Second, the mitochondrial outer membrane enzyme glycerol-3-phosphate acyltransferase esterifies an acyl-group to the sn-1 position of sn-glycerol 3-phosphate to form 1-acyl-sn-glycerol 3-phosphate (lysophosphatidic acid or LPA). Third, the enzyme 1-acyl-sn-glycerol-3-phosphate acyltransferase converts LPA into phosphatidic acid (PA or 1,2-diacyl-sn-glycerol 3-phosphate) by esterifying an acyl-group to the sn-2 position of the glycerol backbone. PA is then transferred to the inner mitochondrial membrane to continue cardiolipin synthesis. Fourth, magnesium-dependent phosphatidate cytidylyltransferase catalyzes the conversion of PA into CDP-diacylglycerol. Fifth, CDP-diacylglycerol--glycerol-3-phosphate 3-phosphatidyltransferase synthesizes phosphatidylglycerophosphate (PGP). Sixth, phosphatidylglycerophosphatase and protein-tyrosine phosphatase dephosphorylates PGP to form phosphatidylglycerol (PG). Last, cardiolipin synthase catalyzes the synthesis of cardiolipin by transferring a phosphatidyl group from a second CDP-diacylglycerol to PG. It requires a divalent metal cation cofactor.

## References
PMID 16678169, PMID 21173190, PMID 22409430, PMID 18238778, PMID 16460752, PMID 24549054, PMID 7772607, PMID 14702039, PMID 17974005